Exchange and demand reactions in an organism or community that the file does not name
Subsystem of L_fermentum (behzadk/ParaGEM), a genome-scale metabolic model of an organism or community that the file does not name. It holds 136 reactions.

Boundary reactions, extracellular space, both ways: (R)-Propane-1,2-diol; D-Glucose; H2O; H+; 2-Oxobutanoate; L-Leucine; 3-Oxoadipate; 4-Aminobenzoate; L-Alanine; 4-Hydroxy-L-threonine; Chloride; L-alanine-D-glutamate-meso-2,6-diaminoheptanedioate-D-alanine; Dextrin; L-Arabinose; L Arabinitol; 4-Aminobutanoate; Acetaldehyde; N-Acetyl-D-mannosamine; Phosphate; Riboflavin; Inosine; Ammonium; 2-Oxoglutarate; L-Malate; D-Alanyl-D-alanine; D-Alanine; L-Glutamine; Glycine; L-Serine; L-Arginine; Allantoin; Cys-Gly; Maltose; Amylose (n=300 repeat units, alpha-1,4-glc); N-Acetyl-D-glucosamine(anhydrous)N-Acetylmuramic acid; Fe3+; L-Lysine; Ornithine; L-Aspartate; Potassium; L-Proline; Beta-Alanine; Butanesulfonate; Benzyl alcohol; Benzoate; Calcium; Catechol; Cellulose (n=6 repeating units); Magnesium; Mn2+; Co2+; Zinc; Succinate; CO2; Cytosine; Cu2+; Cu+; O2; L-Glutamate; Cytidine; Diacetyl; Deoxyadenosine; Deoxycytidine; Deoxyribose; D-Serine; Ethanolamine; Fe2+; Folate; Sn-Glycero-3-phosphoethanolamine; D-Galactose; D-Glucosamine; D-Gluconate; D Gluconate; D-Glucarate; Glycerol 3-phosphate; Glycine betaine; Glycogen (n=1500 repeat units) (glc alpha 1,4/6 glc); Glycerol; Guanine; Hydrogen sulfide; L-Histidine; Hypoxanthine; L-Isoleucine; Myo-Inositol; Lactose; Maltohexaose; Maltotetraose; Two linked disacharide pentapeptide murein units (uncrosslinked, middle of chain); Two disacharide linked murein units, pentapeptide crosslinked tetrapeptide (A2pm->D-ala) (middle of chain); Two disacharide linked murein units, pentapeptide corsslinked tripeptide (A2pm->A2pm) (middle of chain); Three linked disacharide pentapeptide murein units (uncrosslinked, middle of chain); Three disacharide linked murein units (pentapeptide crosslinked tetrapeptide (A2pm->D-ala) tetrapeptide corsslinked tetrapeptide (A2pm->D-ala)) (middle of chain); Two disacharide linked murein units, tetrapeptide corsslinked tetrapeptide (A2pm->D-ala) (middle of chain); Three disacharide linked murein units (tetrapeptide crosslinked tetrapeptide (A2pm->D-ala) & tetrapeptide corsslinked tetrapeptide (A2pm->D-ala)) (middle of chain); Two linked disacharide pentapeptide and tetrapeptide murein units (uncrosslinked, middle of chain); Two linked disacharide tetrapeptide murein units (uncrosslinked, middle of chain); Two linked disacharide tetrapeptide and tripeptide murein units (uncrosslinked, middle of chain); Two linked disacharide pentapeptide and tripeptide murein units (uncrosslinked, middle of chain); Melibiose; L-Methionine; L Methionine S oxide; L methionine R oxide; S-Methyl-L-methionine; Molybdate; Undecaprenyl-diphospho-N-acetylmuramoyl-(N-acetylglucosamine)-L-ala-D-glu-meso-2,6-diaminopimeloyl-D-ala-D-ala; Undecaprenyl diphosphate; Methanesulfonate; Nitrous oxide; Nitrite; N Ribosylnicotinamide C11H15N2O5; Nitrate; Nitric oxide; Uridine; Putrescine; Sulfate; Urate; L-Tryptophan; L-Valine; Raffinose; Spermidine; D-Ribose; D-Sorbitol; Shikimate; Sulfite; Sulfur; Sucrose; Tetrathionate; Thiamin; Thymidine; Trehalose; Undecaprenyl phosphate; Uracil; Xanthine; Xanthosine.
Boundary reactions, cytosol, leaves the system: Bis-molybdopterin guanine dinucleotide; 4-hydroxy-5-methyl-3(2H)-furanone.